PHLOROGLUCINOL-DEG-PWY in an organism or community that the file does not name
Subsystem of agita_genomic (mishakula-group/Dechloromonas_agitata_GSM), a genome-scale metabolic model of an organism or community that the file does not name. It holds 5 reactions and 1 gene.

reaction | equation | compartment | EC | gene rule | PMID
rxn00875_c0: Butanoyl-CoA:acetate CoA-transferase | Acetate-c0 + Butyryl-CoA-c0 ⇌ Acetyl-CoA-c0 + Butyrate | cytosol | 2.8.3.1, 2.8.3.8 | NZ_KI912532_1_441467_439833 | -
ACACCT: Acetoacetyl-CoA:acetate CoA-transferase | Acetate-c0 + Acetoacetyl-CoA-c0 ⇌ Acetyl-CoA-c0 + Acetoacetate-c0 | cytosol | 2.8.3.1, 2.8.3.8 | NZ_KI912532_1_441467_439833 | -
rxn07623_c0: 3-hydroxy-5-oxohexanoyl-CoA:acetate CoA-transferase | H+-c0 + Acetyl-CoA-c0 + 3-Hydroxy-5-oxohexanoate ⇌ Acetate-c0 + 3-Hydroxy-5-oxohexanoyl-CoA | cytosol | 2.8.3.1, 2.8.3.8 | NZ_KI912532_1_441467_439833 | -
rxn05833_c0: Acyl-CoA:acetate CoA-transferase | Acetate-c0 + Acyl-CoA-c0 → H+-c0 + Acetyl-CoA-c0 + Alkanate | cytosol | 2.8.3.1, 2.8.3.8 | NZ_KI912532_1_441467_439833 | -
rxn08733_c0: Acetyl-CoA:hexanoate-CoA transferase | Acetyl-CoA-c0 + Hexanoate-c0 ⇌ Acetate-c0 + Hexanoyl-CoA | cytosol | 2.8.3.1, 2.8.3.8 | NZ_KI912532_1_441467_439833 | -